Lactobacillus plantarum JDM1 (Tjmoutinho/Lactobacillus): Taurine and hypotaurine metabolism
Organism: Lactiplantibacillus plantarum JDM1
3 reactions and 6 genes.
The model file names no subsystems; reactions are grouped by the subsystem or pathway that their identifiers have in BiGG, VMH, KEGG or MetaCyc, so a group may be only a fragment of its pathway.

- ATP + Acetate ⇌ ADP + Acetylphosphate in the cytosol. ATP:acetate phosphotransferase (EC 2.7.2.1, 2.7.2.15), encoded by 644042_._3_._peg_._1887 or 644042_._3_._peg_._193 or 644042_._3_._peg_._271.
- Phosphate + Acetyl-CoA ⇌ CoA + Acetylphosphate in the cytosol. acetyl-CoA:phosphate acetyltransferase (EC 2.3.1.8), encoded by 644042_._3_._peg_._669.
- L-Arginine + Taurine ⇌ Ornithine + Taurocyamine in the cytosol. L-arginine:taurine amidinotransferase (EC 2.1.4.1), encoded by 644042_._3_._peg_._2106 or 644042_._3_._peg_._2853.

Genes: 644042_._3_._peg_._1887, 644042_._3_._peg_._193, 644042_._3_._peg_._271, 644042_._3_._peg_._2106, 644042_._3_._peg_._2853, 644042_._3_._peg_._669